One subsystem of Lactobacillus reuteri strain 480_44 (Tjmoutinho/Lactobacillus), a genome-scale metabolic model of Limosilactobacillus reuteri: 10 reactions and 14 genes.
The model file names no subsystems; reactions are grouped by the subsystem or pathway that their identifiers have in BiGG, VMH, KEGG or MetaCyc, so a group may be only a fragment of its pathway.

1. ATP:D-ribulose 5-phosphotransferase, EC 2.7.1.16, 2.7.1.47
   ATP + D-Ribulose <=> ADP + H+ + D-Ribulose5-phosphate  (cytosol)
   Genes: 1598_._259_._peg_._124 or 1598_._259_._peg_._1983

2. D-xylose aldose-ketose-isomerase, EC 5.3.1.5
   Xylose <=> D-Lyxulose  (cytosol)
   Genes: 1598_._259_._peg_._53

3. ATP:D-xylulose 5-phosphotransferase, EC 2.7.1.17
   ATP + D-Lyxulose <=> ADP + H+ + D-Xylulose5-phosphate  (cytosol)
   Genes: 1598_._259_._peg_._56

4. L-ribulose-5-phosphate 4-epimerase, EC 5.1.3.4
   L-ribulose-5-phosphate <=> D-Xylulose5-phosphate  (cytosol)
   Genes: 1598_._259_._peg_._125

5. UTP:alpha-D-glucose-1-phosphate uridylyltransferase, EC 2.7.7.9
   UTP + Glucose-1-phosphate <=> PPi + UDP-glucose  (cytosol)
   Genes: 1598_._259_._peg_._2275

6. L-Arabitol:NADP+ 1-oxidoreductase, EC 1.1.1.21
   NADP + L-Lyxitol <=> NADPH + H+ + L-Arabinose  (cytosol)
   Genes: 1598_._259_._peg_._128 or 1598_._259_._peg_._2036 or 1598_._259_._peg_._2037 or 1598_._259_._peg_._823 or 1598_._259_._peg_._971

7. L-Arabinose aldose-ketose-isomerase, EC 5.3.1.4
   L-Arabinose <=> L-Ribulose  (cytosol)
   Genes: 1598_._259_._peg_._126

8. ATP:L-ribulose 5-phosphotransferase, EC 2.7.1.16
   ATP + L-Ribulose <=> ADP + H+ + L-ribulose-5-phosphate  (cytosol)
   Genes: 1598_._259_._peg_._124

9. L-ribulose-5-phosphate 3-epimerase, EC 5.-.-.-, 5.1.3.1, 5.1.3.22
   L-ribulose-5-phosphate <=> L-Xylulose 5-phosphate  (cytosol)
   Genes: 1598_._259_._peg_._1642

10. L-xylulose 1-phosphate glycolaldehyde-lyase (glycerone-phosphate-forming), EC 4.1.2.19
   L-Xylulose 1-phosphate <=> Glycerone-phosphate + Glycolaldehyde  (cytosol)
   Genes: 1598_._259_._peg_._1011

Genes: 1598_._259_._peg_._56, 1598_._259_._peg_._125, 1598_._259_._peg_._124, 1598_._259_._peg_._1983, 1598_._259_._peg_._126, 1598_._259_._peg_._53, 1598_._259_._peg_._2275, 1598_._259_._peg_._1642, 1598_._259_._peg_._128, 1598_._259_._peg_._2036, 1598_._259_._peg_._2037, 1598_._259_._peg_._823, 1598_._259_._peg_._971, 1598_._259_._peg_._1011

Subsystem: Pentose and glucuronate interconversions